Snodgrassella_alvi_wkB2GF (mSoraya/microbial_interactions): Reactions with no subsystem
Organism: Snodgrassella alvi wkB2
8 reactions and 4 genes.

reaction | equation | compartment | EC | gene rule | PMID
NAD(P)H-flavin oxidoreductase | Reduced FMN + Nicotinamide adenine dinucleotide phosphate → FMN + H+ + Nicotinamide adenine dinucleotide phosphate - reduced | cytosol | 1.5.1.39 | - | -
Glutaredoxin reductase | Glutaredoxin (oxidized) + 2 Reduced glutathione → Glutaredoxin (reduced) + Oxidized glutathione | cytosol | 1.8.4.2 | grxC or grxB or grxD | -
SCYSSL | 2 Reduced glutathione + S-Sulfo-L-cysteine ⇌ L-Cysteine + Oxidized glutathione + H+ + Sulfite | cytosol | - | - | -
Biomass reaction | 0.000215957 10-Formyltetrahydrofolate + 0.497466 L-Alanine + 0.000215957 S-Adenosyl-L-methionine + 0.286451 L-Arginine + 0.233442 L-Asparagine + 0.233442 L-Aspartate + 52.4155 ATP + 0.00504062 Calcium + 0.00504062 Chloride + 0.000557809 Coenzyme A + 9.68419e-05 Co2+ + 0.129292 CTP + 0.000686609 Cu2+ + 0.0886878 L-Cysteine + 0.0253397 DATP + 0.0261638 DCTP + 0.0261638 DGTP + 0.0253397 DTTP + 0.000215957 Flavin adenine dinucleotide oxidized + 0.00650293 Fe2+ + 0.00756142 Fe3+ + 0.254849 L-Glutamine + 0.254849 L-Glutamate + 0.59329 Glycine + 0.208303 GTP + 47.0666 H2O + 0.0917461 L-Histidine + 0.281354 L-Isoleucine + 0.189029 Potassium + 0.436303 L-Leucine + 0.332324 L-Lysine + 0.148832 L-Methionine + 0.00840103 Magnesium + 0.000215957 5,10-Methylenetetrahydrofolate + 0.000669178 Mn2+ + 9.68419e-05 Menaquinol 8 + 0.00177318 Nicotinamide adenine dinucleotide + 0.000432883 Nicotinamide adenine dinucleotide phosphate + 0.179414 L-Phenylalanine + 0.214074 L-Proline + 0.000215957 Pyridoxal 5'-phosphate + 0.000215957 Riboflavin + 0.208977 L-Serine + 0.004201 Sulfate + 0.000215957 5,6,7,8-Tetrahydrofolate + 0.000215957 Thiamine diphosphate + 0.245675 L-Threonine + 0.0550478 L-Tryptophan + 0.133541 L-Tyrosine + 0.0968419 Undecaprenyl-diphospho-N-acetylmuramoyl-(N-acetylglucosamine)-L-ala-D-glu-meso-2,6-diaminopimeloyl-D-ala-D-ala + 0.139553 UTP + 0.409798 L-Valine + 0.000330231 Zinc → 52.2462 ADP + 52.2462 H+ + 52.242 Phosphate + 0.749462 Diphosphate | cytosol | - | - | -
ASN2 | L-Aspartate + ATP + Ammonium ⇌ AMP + H+ + L-Asparagine + Diphosphate | cytosol | - | - | -
Cystathionine g lyase | H2O + L Cystathionine → 2-Oxobutanoate + L-Cysteine + Ammonium | cytosol | - | SALWKB2_RS01870 | -
Cystathionine b lyase | H2O + L Cystathionine → L-Homocysteine + Ammonium + Pyruvate | cytosol | - | SALWKB2_RS01870 | -
Cystathionine b synthase | L-Homocysteine + L-Serine → H2O + L Cystathionine | cytosol | - | - | -

Genes: SALWKB2_RS01870, grxC, grxB, grxD